Starch and sucrose metabolism in Companilactobacillus heilongjiangensis
Subsystem of KBase model GCF_000831645.3, a genome-scale metabolic model of Companilactobacillus heilongjiangensis. It holds 11 reactions and 19 genes.
The model file names no subsystems; reactions are grouped by the subsystem or pathway that their identifiers have in BiGG, VMH, KEGG or MetaCyc, so a group may be only a fragment of its pathway.

1. ATP:alpha-D-glucose-1-phosphate adenylyltransferase (rxn00695_c0), EC 2.7.7.27
   ATP + Glucose-1-phosphate ⇌ PPi + ADPglucose  (cytosol)
   Genes: JP39_RS11020 and JP39_RS11015
   KEGG R00948

2. alpha,alpha-Trehalose:orthophosphate beta-D-glucosyltransferase (rxn01966_c0), EC 2.4.1.64
   Phosphate + TRHL ⇌ D-Glucose + beta-D-Glucose 1-phosphate  (cytosol)
   Genes: JP39_RS10405 and JP39_RS06335 and JP39_RS02125 and JP39_RS10375
   KEGG R06053

3. Maltose:phosphate 1-beta-D-glucosyltransferase (rxn01132_c0), EC 2.4.1.8
   Phosphate + Maltose ⇌ D-Glucose + beta-D-Glucose 1-phosphate  (cytosol)
   Genes: JP39_RS10405 and JP39_RS06335 and JP39_RS02125 and JP39_RS10375
   KEGG R06040

4. alpha,alpha-Trehalose-6-phosphate phosphoglucohydrolase (rxn00606_c0), EC 3.2.1.122, 3.2.1.93
   H2O + Trehalose 6-phosphate ⇌ D-Glucose + D-glucose-6-phosphate  (cytosol)
   Genes: JP39_RS01215
   KEGG R06113

5. Maltodextrin glucosidase (maltotriose) (rxn05746_c0), EC 2.4.1.8, 3.2.1.20
   H2O + Amylotriose ⇌ D-Glucose + Maltose  (cytosol)
   Genes: JP39_RS06370 and JP39_RS00140

6. maltose glucohydrolase (rxn00022_c0), EC 3.2.1.20
   H2O + Maltose → 2 D-Glucose  (cytosol)
   Genes: (JP39_RS06370 and JP39_RS00140) or JP39_RS06075
   KEGG R06084

7. Sucrose 6-phosphate fructohydrolase (rxn02760_c0), EC 3.2.1.26
   H2O + 6-Phosphosucrose ⇌ D-glucose-6-phosphate + D-Fructose  (cytosol)
   Genes: JP39_RS12250
   KEGG R03921

8. beta-D-Glucose 1-phosphate 1,6-phosphomutase (rxn01967_c0), EC 5.4.2.6
   beta-D-Glucose 1-phosphate ⇌ beta-D-Glucose 6-phosphate  (cytosol)
   Genes: JP39_RS06330
   KEGG R02728

9. cellobiose glucohydrolase (rxn00020_c0), EC 3.2.1.21
   H2O + CELB → 2 beta-D-Glucose  (cytosol)
   Genes: JP39_RS12145 and JP39_RS03520 and JP39_RS03705 and JP39_RS04095 and JP39_RS03420
   KEGG R06092

10. Maltose-6'-phosphate 6-phosphoglucohydrolase (rxn00607_c0), EC 3.2.1.122
   H2O + maltose-6-phosphate → D-Glucose + D-glucose-6-phosphate  (cytosol)
   Genes: JP39_RS00115 and JP39_RS00155
   KEGG R06115

11. cellobiose glucohydrolase (rxn00222_c0), EC 3.2.1.21, 3.2.1.74
   H2O + CELB → 2 D-Glucose  (cytosol)
   Genes: JP39_RS12145 and JP39_RS03520 and JP39_RS03705 and JP39_RS04095 and JP39_RS03420
   KEGG R06104